Glutamate metabolism in Achromobacter xylosoxidans
Subsystem of Achromobacter xylosoxidans GCA_001276035.1 (cristalzucsd/Achromobacter_xylosoxidans), a genome-scale metabolic model of Achromobacter xylosoxidans. It holds 6 reactions and 12 genes.
The model file names no subsystems; reactions are grouped by the subsystem or pathway that their identifiers have in BiGG, VMH, KEGG or MetaCyc, so a group may be only a fragment of its pathway.

1. Glutaminase (GLUNpp), EC 6.3.5.2, 4.3.3.6, 6.3.5.5, 1.4.7.1, 6.3.5.4, 3.5.1.2, 6.3.4.2, 1.4.1.13, 3.5.1.38
   H2O + L-Glutamine -> Ammonium + L-Glutamate  (periplasm)
   Genes: (G_KOQ53647__46__1 [KOQ53647.1] and G_KOQ53648__46__1 [KOQ53648.1]) or G_KOQ50591__46__1 [KOQ50591.1] or G_KOQ42859__46__1 [KOQ42859.1] or G_KOQ49417__46__1 [KOQ49417.1] or G_KOQ40037__46__1 [KOQ40037.1] or G_KOQ40038__46__1 [KOQ40038.1] or G_KOQ53560__46__1 [KOQ53560.1]

2. Glutaminase (GLUN), EC 6.3.5.2, 4.3.3.6, 6.3.5.5, 1.4.7.1, 6.3.5.4, 3.5.1.2, 6.3.4.2, 1.4.1.13, 3.5.1.38
   L-Glutamine + H2O -> Ammonium + L-Glutamate  (cytoplasm)
   Genes: (G_KOQ53647__46__1 [KOQ53647.1] and G_KOQ53648__46__1 [KOQ53648.1]) or G_KOQ50591__46__1 [KOQ50591.1] or G_KOQ42859__46__1 [KOQ42859.1] or G_KOQ49417__46__1 [KOQ49417.1] or G_KOQ40037__46__1 [KOQ40037.1] or G_KOQ40038__46__1 [KOQ40038.1] or G_KOQ53560__46__1 [KOQ53560.1]

3. Glutamate Decarboxylase (GLUDC), EC 4.1.1.15
   H+ + L-Glutamate -> 4-Aminobutanoate + CO2  (cytoplasm)
   Genes: G_KOQ36841__46__1 [KOQ36841.1]

4. Glutamate dehydrogenase (NADP) (GLUDy), EC 1.4.1.13, 1.4.1.3, 1.4.1.4
   NADP+ + L-Glutamate + H2O <-> 2-Oxoglutarate + H+ + Ammonium + NADPH  (cytoplasm)
   Genes: G_KOQ38087__46__1 [KOQ38087.1] or G_KOQ31972__46__1 [KOQ31972.1] or (G_KOQ53647__46__1 [KOQ53647.1] and G_KOQ53648__46__1 [KOQ53648.1])

5. Glutamate synthase (NADPH) (GLUSy), EC 1.4.1.13
   2-Oxoglutarate + H+ + L-Glutamine + NADPH -> NADP+ + 2 L-Glutamate  (cytoplasm)
   Genes: G_KOQ53647__46__1 [KOQ53647.1] and G_KOQ53648__46__1 [KOQ53648.1]

6. Glutamine synthetase (GLNS), EC 6.3.1.2
   Ammonium + ATP + L-Glutamate -> H+ + ADP + Phosphate + L-Glutamine  (cytoplasm)
   Genes: G_KOQ51282__46__1 [KOQ51282.1]